A KEGG organism pathway
Organism: Thauera sp. JM12B12 (Prokaryotes > Bacteria > Betaproteobacteria > Thauera)
Projected from a reference pathway through KEGG orthologs, so not all of it need apply to this organism.
Only part of this genome's gene assignments is listed here.

Reactions
- L-Glutamate => gamma-L-Glutamyl-L-cysteine. ATP + L-Glutamate + L-Cysteine <=> ADP + Orthophosphate + gamma-L-Glutamyl-L-cysteine (R00894, EC 6.3.2.2). Catalysed by glutamate---cysteine ligase: gshA (AAG895_01760).
- NADPH + Glutathione disulfide => NADP+ + Glutathione. 2 Glutathione + NADP+ <=> Glutathione disulfide + NADPH + H+ (R00115, EC 1.8.1.7). Catalysed by glutathione reductase (NADPH): gorA (AAG895_11660).

Name of this pathway: Glutathione metabolism - Thauera sp. JM12B12
KEGG pathway thaj00480
Class: Metabolism > Metabolism of other amino acids
